One subsystem of AGORA2 Escherichia coli FDA507, a genome-scale metabolic model of Escherichia coli FDA507, version 2.01: 11 reactions and 10 genes.

reaction | equation | compartment | EC | gene rule | PMID
1-Phosphatidyl-1D-Myo-Inositol-3, 4-Bisphosphate 4-Phosphohydrolase | Water + 1-phosphatidyl-1D-myo-inositol 3,4-bisphosphate(5-) => 1-phosphatidyl-1D-myo-inositol 3-phosphate(3-) + hydrogenphosphate | cytosol | 3.1.3.66 | BD37_RS00890 | -
Inositol-1, 4, 5-Trisphosphate 3-Kinase | ATP + 1D-myo-inositol 1,4,5-trisphosphate(6-) => ADP + proton + 1D-myo-inositol 1,3,4,5-tetrakisphosphate(8-) | cytosol | - | BD37_RS19995 or WP_000570541.1 | -
Inositol-1, 3, 4, 5-Trisphosphate 5-Phosphatase | Water + 1D-myo-inositol 1,3,4,5-tetrakisphosphate(8-) => 1D-myo-inositol 1,3,4-trisphosphate(6-) + hydrogenphosphate | cytosol | - | WP_000589487.1 | -
Inositol-1, 4, 5-Trisphosphate 5-Phosphatase | Water + 1D-myo-inositol 1,4,5-trisphosphate(6-) => (1R,2R,3R,4R,5R,6S)-2,3,5,6-tetrahydroxy-4-(phosphonatooxy)cyclohexyl phosphate + hydrogenphosphate | cytosol | - | WP_000589487.1 | -
Myo-Inositol 1-Phosphatase | Water + 1D-myo-inositol 1-phosphate(2-) => myo-inositol + hydrogenphosphate | cytosol | 3.1.3.25 | BD37_RS09260 | -
Inositol-3, 4-Bisphosphate 4-Phosphatase | Water + 1D-myo-Inositol 3,4-bisphosphate => 1D-myo-inositol 3-phosphate(2-) + hydrogenphosphate | cytosol | 3.1.3.66 | BD37_RS00890 | -
Myo-Inositol 3-Phosphatase | Water + 1D-myo-inositol 3-phosphate(2-) => myo-inositol + hydrogenphosphate | cytosol | 3.1.3.25 | BD37_RS09260 | -
Myo-Inositol 4-Phosphatase | Water + 1D-myo-inositol 4-phosphate(2-) => myo-inositol + hydrogenphosphate | cytosol | 3.1.3.25 | BD37_RS09260 | -
myo-Inositol-hexakisphosphate 6-phosphohydrolase | Water + myo-inositol hexakisphosphate(12-) <=> myo-inositol 1,3,4,5,6-pentakisphosphate(10-) + hydrogenphosphate | cytosol | - | WP_001132955.1 or BD37_RS00140 | -
Phosphatidylinositol-3,4,5-trisphosphate 3-phosphohydrolase | Water + 1-phosphatidyl-1D-myo-inositol 3,4,5-trisphosphate(7-) <=> phosphatidylinositol 4,5-bisphosphate + hydrogenphosphate | cytosol | - | WP_000491488.1 | -
ATP:1-phosphatidyl-1D-myo-inositol-4-phosphate 5-phosphotransferase | ATP + 1-phosphatidyl-1D-myo-inositol 4-phosphate(3-) <=> ADP + proton + phosphatidylinositol 4,5-bisphosphate | cytosol | - | WP_000193393.1 or WP_000818618.1 | -

Subsystem: Inositol phosphate metabolism